Heme synthesis in Staphylococcus aureus subsp. aureus N315
Subsystem of Published model iSB619, a genome-scale metabolic model of Staphylococcus aureus subsp. aureus N315. It holds 1 reaction and 2 genes.
The model file names no subsystems; reactions are grouped by the subsystem or pathway that their identifiers have in BiGG, VMH, KEGG or MetaCyc, so a group may be only a fragment of its pathway.

- L-Glutamate 1-semialdehyde -> 5-Amino-4-oxopentanoate in the cytosol. glutamate-1-semialdehyde aminotransferase, encoded by SA1491 or SA1681.